Central Metabolism in an organism or community that the file does not name
Subsystem of P3_G1 (Mvgnu/glyclact), a genome-scale metabolic model of an organism or community that the file does not name. It holds 4 reactions and 3 genes.
The model file names no subsystems; reactions are grouped by the subsystem or pathway that their identifiers have in BiGG, VMH, KEGG or MetaCyc, so a group may be only a fragment of its pathway.

reaction | equation | compartment | EC | gene rule | PMID
13PPDH: 1,3-propanediol dehydrogenase | 3-Hydroxypropanal + H+ + NADH <=> 1,3-Propanediol + NAD+ | cytosol | 1.1.1.202 | GNFGEFAM_03686 | -
IBTMr: Isobutyryl-CoA mutase | Butanoyl-CoA <=> Isobutyryl-CoA | cytosol | 5.4.99.13 | - | -
INS2D: Inositol 2-dehydrogenase | Myo-Inositol + NAD+ => 2-Inosose + H+ + NADH | cytosol | 1.1.1.18 | GNFGEFAM_01640 or GNFGEFAM_01642 | -
VACOAI: Vinylacetyl-CoA Delta-isomerase | Vinylacetyl-CoA <=> Crotonoyl-CoA | cytosol | 5.3.3.3 | - | -